1316408.3 (emmamglass/Bacterial_Pathogens_GENRE_Database): Phenylalanine, tyrosine and tryptophan biosynthesis
Organism: Streptococcus sp. HSISM1
20 reactions and 28 genes.
The model file names no subsystems; reactions are grouped by the subsystem or pathway that their identifiers have in BiGG, VMH, KEGG or MetaCyc, so a group may be only a fragment of its pathway.
Gene identifiers with a prefix, such as mdv:C5Q96_00430, appear to be sequence matches in KEGG and can belong to other species.

- Oxaloacetate + Pretyrosine ⇌ L-Aspartate + Prephenate in the cytosol. L-arogenate:2-oxoglutarate aminotransferase (EC 2.6.1.57, 2.6.1.78), encoded by mdv:C5Q96_00430.
- H+ + Prephenate → H2O + CO2 + Phenylpyruvate in the cytosol. Prephenate Dehydratase (EC 4.2.1.51, 4.2.1.91), encoded by scf:Spaf_0872 or mpri:MP3633_1170 or pkr:AYO71_20925 or svc:STVA_04140 or yro:CH64_3411 or vbr:A6E01_16510.
- NAD + Prephenate → NADH + CO2 + p-hydroxyphenylpyruvate in the cytosol. Prephenate Dehydrogenase (EC 1.3.1.12), encoded by scf:Spaf_0863.
- 2-Oxoglutarate + Pretyrosine ⇌ L-Glutamate + Prephenate in the cytosol. L-arogenate:2-oxoglutarate aminotransferase (EC 2.6.1.79), no gene assigned.
- H+ + Pretyrosine → CO2 + H2O + L-Phenylalanine in the cytosol. L-Arogenate hydro-lyase (decarboxylating) (EC 4.2.1.51, 4.2.1.91), encoded by scf:Spaf_0872 or mpri:MP3633_1170 or pkr:AYO71_20925 or svc:STVA_04140 or yro:CH64_3411 or vbr:A6E01_16510.
- H2O + Phosphoenolpyruvate + D-Erythrose4-phosphate → Phosphate + DAHP in the cytosol. Dahpsyn-Rxn.N (EC 2.5.1.54, 4.1.2.15), encoded by scf:Spaf_1668.
- DAHP → 5-Dehydroquinate + Phosphate in the cytosol. 3-Dehydroquinate-Synthase-Rxn.D (EC 4.2.3.4), encoded by scf:Spaf_0861.
- 5-Dehydroquinate ⇌ H2O + 3-Dehydroshikimate in the cytosol. 3-DEHYDROQUINATE-DEHYDRATASE-RXN (EC 4.2.1.10), encoded by scf:Spaf_0859.
- Shikimate + NADP ⇌ 3-Dehydroshikimate + NADPH + H+ in the cytosol. Shikimate 5-Dehydrogenase (EC 1.1.1.25, 1.1.1.282), encoded by cap:CLDAP_13020 or scf:Spaf_0860.
- ATP + Shikimate ⇌ ADP + H+ + 3-phosphoshikimate in the cytosol. ATP:shikimate 3-phosphotransferase (EC 2.7.1.71), encoded by scp:HMPREF0833_10333 or aalg:AREALGSMS7_04926.
- 3-phosphoshikimate + Phosphoenolpyruvate → Phosphate + 5-O--1-Carboxyvinyl-3-phosphoshikimate in the cytosol. 3-Phosphoshikimate 1-Carboxyvinyltransferase (EC 2.5.1.19), encoded by scp:HMPREF0833_10332.
- 5-O--1-Carboxyvinyl-3-phosphoshikimate → Chorismate + Phosphate in the cytosol. Chorismate Synthase (EC 4.2.3.5), encoded by scf:Spaf_0862.
- Chorismate → Prephenate in the cytosol. Chorismate Mutase (EC 5.4.99.5), encoded by scf:Spaf_0927.
- L-Glutamine + Chorismate → Pyruvate + L-Glutamate + H+ + Anthranilate in the cytosol. ANS (EC 4.1.3.27), encoded by scp:HMPREF0833_11576 or bba:Bd0234 or scf:Spaf_0105.
- PRPP + Anthranilate → N-5-phosphoribosyl-anthranilate + PPi + H+ in the cytosol. ANPRT (EC 2.4.2.18), encoded by daa:AKL17_1428 or scp:HMPREF0833_11576.
- N-5-phosphoribosyl-anthranilate ⇌ 1-(2-carboxyphenylamino)-1-deoxyribulose 5-phosphate in the cytosol. Pra Isomerase (EC 5.3.1.24), encoded by scp:HMPREF0833_11578 or llj:LG36_0914.
- 1-(2-carboxyphenylamino)-1-deoxyribulose 5-phosphate + H+ → H2O + CO2 + Indoleglycerol phosphate in the cytosol. 1-(2-Carboxyphenylamino)-1-deoxy-D-ribulose-5-phosphate (EC 4.1.1.48), encoded by scp:HMPREF0833_11577.
- Indoleglycerol phosphate ⇌ indol + Glyceraldehyde3-phosphate in the cytosol. (1S,2R)-1-C-(Indol-3-Yl)Glycerol 3-Phosphate D-Glyceraldehyde-3-Phosphate-Lyase (EC 4.1.2.8, 4.2.1.20), encoded by scp:HMPREF0833_11580 or scp:HMPREF0833_10050 or scf:Spaf_0110.
- L-Serine + indol → L-Tryptophan + H2O in the cytosol. L-Serine hydro-lyase (adding indoleglycerol-phosphate) (EC 4.2.1.122, 4.2.1.20), encoded by scp:HMPREF0833_11580 or scp:HMPREF0833_10050 or scf:Spaf_0110.
- NH3 + Chorismate → H2O + Pyruvate + H+ + Anthranilate in the cytosol. Chorismate Pyruvate-Lyase (Amino-Accepting; Anthranilate-Forming) (EC 4.1.3.27), encoded by scp:HMPREF0833_11576 or bba:Bd0234 or scf:Spaf_0105.